AGORA2 Prevotella oris C735: Tyrosine metabolism
Organism: Prevotella oris C735
3 reactions and 5 genes.
Reactions are grouped by the subsystem they have in other AGORA2 strains.

- NAD+ + Prephenate → 3-(4-hydroxyphenyl)pyruvate + CO2 + NADH in the cytoplasm. prephenate dehydrogenase (EC 1.3.1.12), encoded by HMPREF0665_RS13180.
- 2-Oxoglutarate + L-tyrosine ⇌ 3-(4-hydroxyphenyl)pyruvate + L-glutamate in the cytoplasm. Tyrosine Transaminase (EC 2.6.1.1, 2.6.1.5, 2.6.1.57, 2.6.1.9), encoded by HMPREF0665_RS13170 or HMPREF0665_RS04395 or HMPREF0665_RS02305 or HMPREF0665_RS13170 or (HMPREF0665_RS00575 and unknown gene).
- NADP+ + Prephenate → 3-(4-hydroxyphenyl)pyruvate + CO2 + NADPH in the cytoplasm. PrephenateNADP+ oxidoreductase(decarboxylating) (EC 1.3.1.13), encoded by HMPREF0665_RS13180.